AGORA2 Bacteroides sp 20 3: Alanine and aspartate metabolism
Organism: Bacteroides sp 20 3
11 reactions and 20 genes.

1. D-alanine--D-alanine ligase (EC 6.3.2.4)
   2 D-alanine + ATP → ADP + D-Alanyl-D-alanine + H+ + phosphate  (cytosol)
   Genes: 469591.4.peg.3501

2. L-alanine dehydrogenase, EC 1.4.1.1
   L-alanine + H2O + NAD+ → H+ + NADH + Ammonium + Pyruvate  (cytosol)
   Genes: 469591.4.3630.peg or 469591.4.4751.peg

3. Alanine Racemase, EC 5.1.1.1
   L-alanine ⇌ D-alanine  (cytosol)
   Genes: 469591.4.260.peg

4. Argininosuccinate Lyase, EC 4.3.2.1
   N(omega)-(L-Arginino)succinate ⇌ L-arginine + Fumarate  (cytosol)
   Genes: 469591.4.791_26.peg or 469591.4.821_25.peg

5. Argininosuccinate Synthase, EC 6.3.4.5
   L-aspartate + ATP + L-citrulline → AMP + N(omega)-(L-Arginino)succinate + H+ + Diphosphate  (cytosol)
   Genes: 469591.4.1435_23.peg

6. Asparagine Synthase (Glutamine-Hydrolysing), EC 6.3.5.4
   L-aspartate + ATP + L-glutamine + H2O → AMP + L-asparagine + L-glutamate + H+ + Diphosphate  (cytosol)
   Genes: 469591.4.1265_11.peg

7. L-Asparagine Amidohydrolase / Cyanoamino Acid Metabolism / Nitrogen Metabolism Ec:3.5.1.1 Ec:3.5.1.38
   L-asparagine + H2O → L-aspartate + Ammonium  (cytosol)
   Genes: 469591.4.1588_16.peg

8. asparagine synthetase, EC 6.3.1.1
   L-aspartate + ATP + Ammonium → AMP + L-asparagine + H+ + Diphosphate  (cytosol)
   Genes: 469591.4.819.peg

9. L-aspartate 4-carboxy-lyase (L-alanine-forming), EC 4.1.1.12
   L-aspartate + H+ ⇌ L-alanine + CO2  (cytosol)
   Genes: 469591.4.2683.peg

10. L-aspartase, EC 4.3.1.1
   L-aspartate → Fumarate + Ammonium  (cytosol)
   Genes: 469591.4.peg.1184 or 469591.4.peg.3194 or 469591.4.peg.3892 or 469591.4.peg.4058

11. Aspartate Transaminase, EC 2.6.1.1
   2-Oxoglutarate + L-aspartate ⇌ L-glutamate + Oxaloacetate  (cytosol)
   Genes: 469591.4.2267.peg or 469591.4.2335.peg or 469591.4.2517.peg or 469591.4.3902.peg or 469591.4.544.peg